Lysine biosynthesis in Limosilactobacillus fermentum
Subsystem of Lactobacillus fermentum strain RI-508 (Tjmoutinho/Lactobacillus), a genome-scale metabolic model of Limosilactobacillus fermentum. It holds 7 reactions and 4 genes.
The model file names no subsystems; reactions are grouped by the subsystem or pathway that their identifiers have in BiGG, VMH, KEGG or MetaCyc, so a group may be only a fragment of its pathway.

- H2O + N-acetyl-LL-2,6-diaminopimelate ⇌ Acetate + LL-2,6-Diaminopimelate in the cytosol. N6-Acetyl-LL-2,6-diaminoheptanedioate amidohydrolase (EC 3.5.1.47), encoded by 1613_._128_._peg_._373.
- LL-2,6-Diaminopimelate ⇌ meso-2,6-Diaminopimelate in the cytosol. LL-2,6-Diaminoheptanedioate 2-epimerase (EC 5.1.1.7), encoded by 1613_._128_._peg_._377.
- H+ + meso-2,6-Diaminopimelate ⇌ CO2 + L-Lysine in the cytosol. meso-2,6-diaminoheptanedioate carboxy-lyase (L-lysine-forming) (EC 4.1.1.20), encoded by 1613_._128_._peg_._375.
- ATP + meso-2,6-Diaminopimelate + UDP-N-acetylmuramoyl-L-alanyl-D-glutamate → ADP + Phosphate + H+ + UDP-N-acetylmuramoyl-L-alanyl-D-gamma-glutamyl-meso-2-6-diaminopimelate in the cytosol. UDP-N-acetylmuramoyl-L-alanyl-D-glutamate:(L)-meso-2,6-diaminoheptanedioate gamma-ligase (ADP-forming) (EC 6.3.2.13), no gene assigned.
- ATP + Ala-Ala + UDP-N-acetylmuramoyl-L-alanyl-D-gamma-glutamyl-meso-2-6-diaminopimelate → ADP + Phosphate + H+ + UDP-N-acetylmuramoyl-L-alanyl-D-glutamyl-6-carboxy-L-lysyl-D-alanyl- D-alanine in the cytosol. UDP-N-acetylmuramoyl-L-alanyl-D-glutamyl-meso-2,6-diaminoheptanedioate:D-alanyl-D-alanine ligase(ADP-forming) (EC 6.3.2.10, 6.3.2.15), no gene assigned.
- L-2-Amino-6-oxopimelate → H2O + H+ + tetrahydrodipicolinate in the cytosol. rxn03012 (EC 3.5.99.-), no gene assigned.
- H2O + Acetyl-CoA + tetrahydrodipicolinate ⇌ CoA + L-2-Acetamido-6-oxopimelate in the cytosol. Acetyl-CoA:L-2,3,4,5-tetrahydrodipicolinate N2-acetyltransferase (EC 2.3.1.89), encoded by 1613_._128_._peg_._374.